Valine, leucine and isoleucine degradation in Lacticaseibacillus rhamnosus
Subsystem of Lactobacillus rhamnosus strain Lrh1 (Tjmoutinho/Lactobacillus), a genome-scale metabolic model of Lacticaseibacillus rhamnosus. It holds 4 reactions and 2 genes.
The model file names no subsystems; reactions are grouped by the subsystem or pathway that their identifiers have in BiGG, VMH, KEGG or MetaCyc, so a group may be only a fragment of its pathway.

1. L-Isoleucine:2-oxoglutarate aminotransferase, EC 2.6.1.42
   2-Oxoglutarate + L-Isoleucine <-> L-Glutamate + 3MOP  (cytosol)
   Genes: 47715_._149_._peg_._834

2. L-Valine:2-oxoglutarate aminotransferase, EC 2.6.1.42, 2.6.1.6
   2-Oxoglutarate + L-Valine <-> L-Glutamate + 3-Methyl-2-oxobutanoate  (cytosol)
   Genes: 47715_._149_._peg_._834

3. L-Leucine:2-oxoglutarate aminotransferase, EC 2.6.1.42, 2.6.1.6, 2.6.1.67
   2-Oxoglutarate + L-Leucine <-> L-Glutamate + 4MOP  (cytosol)
   Genes: 47715_._149_._peg_._834

4. acetyl-CoA:propanoyl-CoA 2-C-acetyltransferase, EC 2.3.1.16, 2.3.1.9
   Acetyl-CoA + Propionyl-CoA <-> CoA + 2-Methylacetoacetyl-CoA  (cytosol)
   Genes: 47715_._149_._peg_._2883

Genes: 47715_._149_._peg_._834, 47715_._149_._peg_._2883